Nucleotide sugar metabolism in Escherichia coli NE1487
Subsystem of AGORA2 Escherichia coli NE1487, a genome-scale metabolic model of Escherichia coli NE1487, version 2.01. It holds 6 reactions and 10 genes.

1. GTP:alpha-D-glucose-1-phosphate guanylyltransferase (AGPGT)
   D-Glucose 1-phosphate + GTP + H+ => GDP-glucose + Diphosphate  (cytosol)
   Genes: BF01_RS18940 or WP_000011613.1

2. CDP-3,6-dideoxy-D-glucose 2-epimerase (DDOGE)
   CDP-3,6-dideoxy-D-glucose <=> CDP-3,6-dideoxy-D-mannose  (cytosol)
   Genes: BF01_RS02195

3. ADP:glucose-1-phosphate adenylyltransferase (G1PAT)
   ADP + D-Glucose 1-phosphate + H+ <=> ADP alpha-D-glucoside(2-) + phosphate  (cytosol)
   Genes: WP_001090366.1

4. Glucose-1-Phosphate Thymidylyltransferase (G1PTT), EC 2.7.7.24
   dTTP + D-Glucose 1-phosphate + H+ => dTDP-glucose(2-) + Diphosphate  (cytosol)
   Genes: WP_000676061.1 or BF01_RS02180

5. DTDPglucose 4, 6-Dehydratase (TDPGDH), EC 4.2.1.46
   dTDP-glucose(2-) => dTDP-4-dehydro-6-deoxy-alpha-D-glucose(2-) + H2O  (cytosol)
   Genes: BF01_RS02185 or WP_001226597.1

6. ATP:D-ribose-5-phosphate 1-phosphotransferase (R5PPT)
   ATP + alpha-D-Ribose 5-phosphate <=> ADP + H+ + D-Ribose 1,5-bisphosphate  (cytosol)
   Genes: WP_000068079.1 or BF01_RS15940